One subsystem of 1232659.5 (emmamglass/Bacterial_Pathogens_GENRE_Database), a genome-scale metabolic model of Haemophilus influenzae 2019: 26 reactions and 28 genes.
The model file names no subsystems; reactions are grouped by the subsystem or pathway that their identifiers have in BiGG, VMH, KEGG or MetaCyc, so a group may be only a fragment of its pathway.
Gene identifiers with a prefix, such as hif:HIBPF_06070, appear to be sequence matches in KEGG and can belong to other species.

reaction | equation | compartment | EC | gene rule | PMID
Enzyme N6-(Dihydrolipoyl)Lysine:Nad+ Oxidoreductase; Dihydrolipoyl Dehydrogenase | Dihydrolipoamide-E + NAD ⇌ Enzyme N6-(lipoyl)lysine + NADH + H+ | cytosol | 1.8.1.4 | hif:HIBPF_06070 or spho:C3E99_02635 | -
3-PGK | 3-Phosphoglycerate + ATP ⇌ 1,3-Bisphospho-D-glycerate + ADP | cytosol | 2.7.2.3 | dsd:GD606_04755 or hiq:CGSHiGG_05875 | -
3-phosphoglyceraldehyde dehydrogenase | NAD + Phosphate + Glyceraldehyde3-phosphate ⇌ NADH + H+ + 1,3-Bisphospho-D-glycerate | cytosol | 1.2.1.12, 1.2.1.59 | hiq:CGSHiGG_02465 | -
Phosphoglucomutase | Glucose-1-phosphate ⇌ D-glucose-6-phosphate | cytosol | 5.4.2.2, 5.4.2.5 | salx:SALLE_v1c03860 | -
Glucose-6-Phosphate Isomerase | D-glucose-6-phosphate ⇌ beta-D-Glucose 6-phosphate | cytosol | 5.1.3.15, 5.3.1.9 | hit:NTHI1475 or hiq:CGSHiGG_01310 | -
Glucose-6-Phosphate Isomerase | beta-D-Glucose 6-phosphate ⇌ D-fructose-6-phosphate | cytosol | 5.3.1.9 | hit:NTHI1475 | -
Glucokinase | ATP + beta-D-Glucose ⇌ ADP + H+ + beta-D-Glucose 6-phosphate | cytosol | 2.7.1.1, 2.7.1.2 | care:LT85_3322 | -
Protein-N(pai)-phosphohistidine:sugar N(pai)-phosphotransferase | ALPHA-D-GLUCOSE + Protein N-pros-phosphohistidine ⇌ 6-O-phosphonato-alpha-D-glucopyranose + Protein histidine | cytosol | 2.7.1.69 | hik:HifGL_001388 | -
Protein-N(pai)-phosphohistidine:sugar N(pai)-phosphotransferase | Salicin + Protein N-pros-phosphohistidine ⇌ Salicin-6P + Protein histidine | cytosol | 2.7.1.69 | hik:HifGL_001388 | -
Protein-N(pai)-phosphohistidine:sugar N(pai)-phosphotransferase | Ursin + Protein N-pros-phosphohistidine ⇌ Arbutin-6P + Protein histidine | cytosol | 2.7.1.69 | hik:HifGL_001388 | -
RXN-6182 | 6-O-phosphonato-alpha-D-glucopyranose ⇌ 6-O-phosphonato-beta-D-fructofuranose | cytosol | 5.3.1.9 | hit:NTHI1475 | -
D-fructose 1,6-diphosphatase | 1,6-di-O-phosphonato-beta-D-fructofuranose + H2O ⇌ 6-O-phosphonato-beta-D-fructofuranose + Phosphate | cytosol | 3.1.3.11 | hhz:NCTC10839_01226 or hik:HifGL_000295 | -
6-phosphofructokinase | ATP + 6-O-phosphonato-beta-D-fructofuranose ⇌ ADP + H+ + 1,6-di-O-phosphonato-beta-D-fructofuranose | cytosol | 2.7.1.11 | hih:NF38_00060 | -
1,6-Diphosphofructose aldolase | 1,6-di-O-phosphonato-beta-D-fructofuranose ⇌ Glycerone-phosphate + Glyceraldehyde3-phosphate | cytosol | 4.1.2.13 | hit:NTHI0650 | -
Triosephosphate Isomerase | Glyceraldehyde3-phosphate ⇌ Glycerone-phosphate | cytosol | 5.3.1.1 | hin:HI0678 | -
ATP:alpha-D-glucose 6-phosphotransferase | ATP + ALPHA-D-GLUCOSE ⇌ ADP + H+ + 6-O-phosphonato-alpha-D-glucopyranose | cytosol | 2.7.1.1, 2.7.1.2 | care:LT85_3322 | -
ALCOHOL-DEHYDROG-RXN | Ethanol + NAD ⇌ NADH + H+ + Acetaldehyde | cytosol | 1.1.1.1, 1.1.1.71 | hiq:CGSHiGG_03525 | -
ATP:oxaloacetate carboxy-lyase (transphosphorylating) | ATP + Oxaloacetate ⇌ ADP + CO2 + Phosphoenolpyruvate | cytosol | 4.1.1.49 | hic:NTHIC486_00165 | -
14-3-2-protein | 2-Phospho-D-glycerate ⇌ H2O + Phosphoenolpyruvate | cytosol | 4.2.1.11 | hiw:NTHI477_00776 | -
ATP:pyruvate 2-O-phosphotransferase | ADP + Phosphoenolpyruvate + H+ ⇌ ATP + Pyruvate | cytosol | 2.7.1.40 | hih:NF38_07660 | -
pyruvate dehydrogenase E1 component alpha subunit | Pyruvate + TPP + H+ → CO2 + 2-Hydroxyethyl-ThPP | cytosol | 1.2.4.1, 2.2.1.6, 4.1.1.1 | hin:HI1233 or hie:R2846_1589 or hin:HI1584 or hit:NTHI1468 | -
2-(alpha-Hydroxyethyl)thiamine diphosphate:lipoamide | Lipoamide + 2-Hydroxyethyl-ThPP ⇌ TPP + S-Acetyldihydrolipoamide | cytosol | 1.2.4.1 | hin:HI1233 | -
DIHYDLIPACETRANS-RXN | Acetyl-CoA + Dihydrolipoamide ⇌ CoA + S-Acetyldihydrolipoamide | cytosol | 2.3.1.12 | hip:CGSHiEE_03900 | -
pyruvate synthase | CoA + Pyruvate + 2 Oxidizedferredoxin ⇌ CO2 + Acetyl-CoA + H+ + 2 Reducedferredoxin | cytosol | 1.2.7.-, 1.2.7.1 | mpz:Marpi_1565 or carg:RSJ17_19510 | -
Aldose 1-epimerase | D-Glucose ⇌ beta-D-Glucose | cytosol | 5.1.3.3 | hih:NF38_00850 | -
2-Phospho-D-glycerate 2,3-phosphomutase | 3-Phosphoglycerate ⇌ 2-Phospho-D-glycerate | cytosol | 5.4.2.1, 5.4.2.11, 5.4.2.12 | hit:NTHI0916 | -

Genes: hin:HI1233, hie:R2846_1589, hin:HI1584, hit:NTHI1468, hif:HIBPF_06070, spho:C3E99_02635, dsd:GD606_04755, hiq:CGSHiGG_05875, salx:SALLE_v1c03860, hhz:NCTC10839_01226, hik:HifGL_000295, hik:HifGL_001388, hit:NTHI0650, hih:NF38_00060, mpz:Marpi_1565, carg:RSJ17_19510, hiq:CGSHiGG_03525, hin:HI0678, hic:NTHIC486_00165, hih:NF38_00850, hit:NTHI1475, hiq:CGSHiGG_01310, hit:NTHI0916, hiw:NTHI477_00776, hih:NF38_07660, hip:CGSHiEE_03900, hiq:CGSHiGG_02465, care:LT85_3322

Subsystem: Glycolysis / Gluconeogenesis